Pathway: Cationic antimicrobial peptide (CAMP) resistance - Burkholderia cenocepacia DDS 22E-1
KEGG pathway bcen01503
Organism: Burkholderia cenocepacia DDS 22E-1 (Prokaryotes > Bacteria > Betaproteobacteria > Burkholderia)
Projected from a reference pathway through KEGG orthologs, so not all of it need apply to this organism.
Class: Human Diseases > Drug resistance: antimicrobial

Interactions and regulation (reference wiring, genes placed by orthology):
  mexA/DM39_2012 [acrA]/DM39_4915 [acrA] binds DM39_2692 [acrB]/DM39_2011 [acrB].
  The complex of mexA/DM39_2012 [acrA]/DM39_4915 [acrA] + DM39_2692 [acrB]/DM39_2011 [acrB] binds DM39_5946 [tolC].
  lpxA activates KDO2-lipid A.

Genes:
  arnC (DM39_1822): undecaprenyl-phosphate 4-deoxy-4-formamido-L-arabinose transferase [K10012; EC 2.4.2.53]
  DM39_1825: polysaccharide deacetylase family protein [K13014; EC 3.5.1.-]
  DM39_5716: N-acetylmuramoyl-L-alanine amidase family protein [K01448; EC 3.5.1.28]
  DM39_2648: N-acetylmuramoyl-L-alanine amidase family protein [K01448; EC 3.5.1.28]
  DM39_2700: peptidase Do family protein [K04771; EC 3.4.21.107]
  DM39_7177: peptidase Do family protein [K04771; EC 3.4.21.107]
  DM39_968: peptidase Do family protein [K04771; EC 3.4.21.107]
  DM39_6150: PDZ domain protein [K04771; EC 3.4.21.107]
  DM39_7145: trypsin-like peptidase domain protein [K04771; EC 3.4.21.107]
  dsbA (DM39_3009): disulfide interchange protein DsbA [K03673; EC 1.8.4.15]
  DM39_2156: cyclophilin type peptidyl-prolyl cis-trans isomerase/CLD family protein [K03767; EC 5.2.1.8]
  mexA (DM39_2693): multidrug resistance protein mexA [K03585]
  DM39_2012: efflux transporter, RND family, MFP subunit [K03585]
  DM39_4915: efflux transporter, RND family, MFP subunit [K03585]
  DM39_2692: RND transporter, hydrophobe/amphiphile efflux-1 family protein [K18138]
  DM39_2011: acrB/AcrD/AcrF family protein [K18138]
  DM39_5946: outer membrane efflux family protein [K12340]
  lpxA (DM39_2070): acyl-[acyl-carrier-protein]-UDP-N-acetylglucosamine O-acyltransferase [K00677; EC 2.3.1.129]
  DM39_6168: hypothetical protein [K14205; EC 2.3.2.3]
